Fatty acid elongation in Thermaerobacter marianensis DSM 12885
Subsystem of KBase model GCF_000184705.1, a genome-scale metabolic model of Thermaerobacter marianensis DSM 12885. It holds 17 reactions and 12 genes.
The model file names no subsystems; reactions are grouped by the subsystem or pathway that their identifiers have in BiGG, VMH, KEGG or MetaCyc, so a group may be only a fragment of its pathway.

1. (S)-3-Hydroxyhexadecanoyl-CoA:NAD+ oxidoreductase (rxn03239_c0), EC 1.1.1.211, 1.1.1.35
   NAD + (S)-3-Hydroxyhexadecanoyl-CoA <-> NADH + H+ + 3-Oxopalmitoyl-CoA  (cytosol)
   Genes: TMAR_RS10610 and TMAR_RS04605 and TMAR_RS02045

2. myristoyl-CoA:acetylCoA C-myristoyltransferase (rxn02804_c0), EC 2.3.1.155, 2.3.1.16
   Acetyl-CoA + Myristoyl-CoA <-> CoA + 3-Oxopalmitoyl-CoA  (cytosol)
   Genes: TMAR_RS01490 and TMAR_RS02050 and TMAR_RS10605 and TMAR_RS04610

3. Hexanoyl-CoA:acetyl-CoA C-acyltransferase (rxn03248_c0), EC 2.3.1.16
   Acetyl-CoA + Hexanoyl-CoA <-> CoA + 3-Oxooctanoyl-CoA  (cytosol)
   Genes: TMAR_RS01490 and TMAR_RS02050 and TMAR_RS10605 and TMAR_RS04610

4. (S)-Hydroxyoctanoyl-CoA:NAD+ oxidoreductase (rxn03246_c0), EC 1.1.1.211, 1.1.1.35
   NAD + (S)-Hydroxyoctanoyl-CoA <-> NADH + H+ + 3-Oxooctanoyl-CoA  (cytosol)
   Genes: TMAR_RS10610 and TMAR_RS04605 and TMAR_RS02045

5. (S)-Hydroxydecanoyl-CoA hydro-lyase (rxn03245_c0), EC 4.2.1.17, 4.2.1.74
   (S)-Hydroxydecanoyl-CoA <-> H2O + (2E)-Decenoyl-CoA  (cytosol)
   Genes: TMAR_RS02710 and TMAR_RS07165 and TMAR_RS05535 and TMAR_RS10615 and TMAR_RS07530

6. (S)-3-Hydroxydodecanoyl-CoA hydro-lyase (rxn02911_c0), EC 4.2.1.17, 4.2.1.74
   (S)-3-Hydroxydodecanoyl-CoA <-> H2O + (2E)-Dodecenoyl-CoA  (cytosol)
   Genes: TMAR_RS02710 and TMAR_RS07165 and TMAR_RS05535 and TMAR_RS10615 and TMAR_RS07530

7. (S)-3-Hydroxytetradecanoyl-CoA:NAD+ oxidoreductase (rxn06777_c0), EC 1.1.1.211, 1.1.1.35
   NAD + (S)-3-Hydroxytetradecanoyl-CoA <-> NADH + H+ + 3-Oxotetradecanoyl-CoA  (cytosol)
   Genes: TMAR_RS04605 and TMAR_RS02045 and TMAR_RS10610

8. Lauroyl-CoA:acetyl-CoA C-acyltransferase (rxn06510_c0), EC 2.3.1.16
   Acetyl-CoA + Lauroyl-CoA <-> CoA + 3-Oxotetradecanoyl-CoA  (cytosol)
   Genes: TMAR_RS01490 and TMAR_RS02050 and TMAR_RS10605 and TMAR_RS04610

9. (S)-3-Hydroxyhexadecanoyl-CoA hydro-lyase (rxn03240_c0), EC 4.2.1.17, 4.2.1.74
   (S)-3-Hydroxyhexadecanoyl-CoA <-> H2O + (2E)-Hexadecenoyl-CoA  (cytosol)
   Genes: TMAR_RS02710 and TMAR_RS07165 and TMAR_RS05535 and TMAR_RS10615 and TMAR_RS07530

10. (S)-Hydroxydecanoyl-CoA:NAD+ oxidoreductase (rxn03244_c0), EC 1.1.1.211, 1.1.1.35
   NAD + (S)-Hydroxydecanoyl-CoA <-> NADH + H+ + 3-Oxodecanoyl-CoA  (cytosol)
   Genes: TMAR_RS10610 and TMAR_RS04605 and TMAR_RS02045

11. Octanoyl-CoA:acetyl-CoA C-acyltransferase (rxn02680_c0), EC 2.3.1.16
   Acetyl-CoA + Octanoyl-CoA <-> CoA + 3-Oxodecanoyl-CoA  (cytosol)
   Genes: TMAR_RS01490 and TMAR_RS02050 and TMAR_RS10605 and TMAR_RS04610

12. (S)-Hydroxyoctanoyl-CoA hydro-lyase (rxn03247_c0), EC 4.2.1.17, 4.2.1.74
   (S)-Hydroxyoctanoyl-CoA <-> H2O + (2E)-Octenoyl-CoA  (cytosol)
   Genes: TMAR_RS02710 and TMAR_RS07165 and TMAR_RS05535 and TMAR_RS10615 and TMAR_RS07530

13. Decanoyl-CoA:acetyl-CoA C-acyltransferase (rxn03243_c0), EC 2.3.1.16
   Acetyl-CoA + Decanoyl-CoA <-> CoA + 3-Oxododecanoyl-CoA  (cytosol)
   Genes: TMAR_RS01490 and TMAR_RS02050 and TMAR_RS10605 and TMAR_RS04610

14. (S)-3-Hydroxydodecanoyl-CoA:NAD+ oxidoreductase (rxn03242_c0), EC 1.1.1.211, 1.1.1.35
   NAD + (S)-3-Hydroxydodecanoyl-CoA <-> NADH + H+ + 3-Oxododecanoyl-CoA  (cytosol)
   Genes: TMAR_RS10610 and TMAR_RS04605 and TMAR_RS02045

15. (S)-Hydroxyhexanoyl-CoA:NAD+ oxidoreductase (rxn03249_c0), EC 1.1.1.211, 1.1.1.35
   NAD + (S)-Hydroxyhexanoyl-CoA <-> NADH + H+ + 3-Oxohexanoyl-CoA  (cytosol)
   Genes: TMAR_RS04605 and TMAR_RS02045 and TMAR_RS10610

16. butanoyl-CoA:acetyl-CoA C-butanoyltransferase (rxn00874_c0), EC 2.3.1.16, 2.3.1.9
   Acetyl-CoA + Butyryl-CoA <-> CoA + 3-Oxohexanoyl-CoA  (cytosol)
   Genes: (TMAR_RS01490 and TMAR_RS02050 and TMAR_RS10605 and TMAR_RS04610) or (TMAR_RS01490 and TMAR_RS02050 and TMAR_RS10605 and TMAR_RS04610)

17. (S)-3-Hydroxytetradecanoyl-CoA hydro-lyase (rxn03241_c0), EC 4.2.1.17, 4.2.1.74
   (S)-3-Hydroxytetradecanoyl-CoA <-> H2O + (2E)-Tetradecenoyl-CoA  (cytosol)
   Genes: TMAR_RS07530 and TMAR_RS07165 and TMAR_RS05535 and TMAR_RS10615 and TMAR_RS02710